One subsystem of Th2_SpecificModel_matlab (HelikarLab/COMO), a genome-scale metabolic model of Homo sapiens: 24 reactions and 5 genes.

reaction | equation | compartment | EC | gene rule | PMID
Heparan sulfate proteoglycan protease, lysosome (endosome) | H2O + Heparan Sulfate Proteoglycan -> Protein-Linked Serine Residue (Glycosaminoglycan Attachment Site) + Heparan Sulfate, Free Chain | lysosome | 1.1.1.62 | - | -
N-acetylglucosamine-6-sulfatase, lysosomal | H2O + Heparan Sulfate, Free Chain <-> H+ + Heparan Sulfate, Degradation Product 1 + Sulfate | lysosome | 3.1.6.14 | GNS | -
Heparan-N-sulfatase, lysosomal | H2O + Heparan Sulfate, Degradation Product 1 -> H+ + Heparan Sulfate, Degradation Product 2 + Sulfate | lysosome | 3.10.1.1 | SGSH | -
Heparan-glucosaminide N-acetyltransferase, lysosomal | Acetyl Coenzyme A [cytoplasm] + Heparan Sulfate, Degradation Product 2 [lysosome] -> CoA [cytoplasm] + H+ [lysosome] + Heparan Sulfate, Degradation Product 3 [lysosome] | several | 2.3.1.78 | - | -
Alpha-N-acetylglucosaminidase, lysosomal | H2O + Heparan Sulfate, Degradation Product 3 -> N-Acetyl-D-Glucosamine + Heparan Sulfate, Degradation Product 4 | lysosome | 3.2.1.50 | NAGLU | -
N-acetylglucosamine-3-sulfatase, lysosomal | H2O + Heparan Sulfate, Degradation Product 10 <-> H+ + Heparan Sulfate, Degradation Product 11 + Sulfate | lysosome | 3.1.6.15 | - | -
N-acetylglucosamine-6-sulfatase, lysosomal | H2O + Heparan Sulfate, Degradation Product 11 <-> H+ + Heparan Sulfate, Degradation Product 12 + Sulfate | lysosome | 3.1.6.14 | GNS | -
Heparan-N-sulfatase, lysosomal | H2O + Heparan Sulfate, Degradation Product 12 -> H+ + Heparan Sulfate, Degradation Product 13 + Sulfate | lysosome | 3.10.1.1 | SGSH | -
Heparan-glucosaminide N-acetyltransferase, lysosomal | Acetyl Coenzyme A [cytoplasm] + Heparan Sulfate, Degradation Product 13 [lysosome] -> CoA [cytoplasm] + H+ [lysosome] + Heparan Sulfate, Degradation Product 14 [lysosome] | several | 2.3.1.78 | - | -
Alpha-N-acetylglucosaminidase, lysosomal | H2O + Heparan Sulfate, Degradation Product 14 -> N-Acetyl-D-Glucosamine + Heparan Sulfate, Degradation Product 15 | lysosome | 3.2.1.50 | NAGLU | -
Iduronate-2-sulfatase, lysosomal | H2O + Heparan Sulfate, Degradation Product 15 -> H+ + Heparan Sulfate, Degradation Product 16 + Sulfate | lysosome | 3.1.6.13 | IDS | -
N-acetylglucosamine-3-sulfatase, lysosomal | H2O + Heparan Sulfate, Degradation Product 17 <-> H+ + Heparan Sulfate, Degradation Product 18 + Sulfate | lysosome | 3.1.6.15 | - | -
Heparan-N-sulfatase, lysosomal | H2O + Heparan Sulfate, Degradation Product 18 -> H+ + Heparan Sulfate, Degradation Product 19 + Sulfate | lysosome | 3.10.1.1 | SGSH | -
Heparan-glucosaminide N-acetyltransferase, lysosomal | Acetyl Coenzyme A [cytoplasm] + Heparan Sulfate, Degradation Product 19 [lysosome] -> CoA [cytoplasm] + H+ [lysosome] + Heparan Sulfate, Degradation Product 20 [lysosome] | several | 2.3.1.78 | - | -
Alpha-N-acetylglucosaminidase, lysosomal | H2O + Heparan Sulfate, Degradation Product 20 -> N-Acetyl-D-Glucosamine + Idoa2S-Beta-1,4-GlcNac(3S)-Alpha-1,4-Glca-Beta-1,3-Gal-Beta-1,3-Gal-Beta-1,4-Xylose | lysosome | 3.2.1.50 | NAGLU | -
Iduronate-2-sulfatase, lysosomal | H2O + Idoa2S-Beta-1,4-GlcNac(3S)-Alpha-1,4-Glca-Beta-1,3-Gal-Beta-1,3-Gal-Beta-1,4-Xylose -> H+ + Idoa-Beta-1,4-GlcNac(3S)-Alpha-1,4-Glca-Beta-1,3-Gal-Beta-1,3-Gal-Beta-1,4-Xylose + Sulfate | lysosome | 3.1.6.13 | IDS | -
N-acetylglucosamine-3-sulfatase, lysosomal | H2O + GlcNac(3S)-Alpha-1,4-Glca-Beta-1,3-Gal-Beta-1,3-Gal-Beta-1,4-Xylose <-> H+ + GlcNac-Glca-(Gal)2-Xyl + Sulfate | lysosome | 3.1.6.15 | - | -
Alpha-N-acetylglucosaminidase, lysosomal | H2O + GlcNac-Glca-(Gal)2-Xyl -> N-Acetyl-D-Glucosamine + Glca-Beta-1,3-Gal-Beta-1,3-Gal-Beta-1,4-Xylose | lysosome | 3.2.1.50 | NAGLU | -
Degradation of proteoglycan linkage region, lysosomal | 3 H2O + Glca-Beta-1,3-Gal-Beta-1,3-Gal-Beta-1,4-Xylose -> 2 D-Galactose + D-Glucuronate + Aldehydo-D-Xylose | lysosome | - | - | -
N-acetylglucosamine-6-sulfatase, lysosomal | H2O + Heparan Sulfate, Degradation Product 5 <-> H+ + Heparan Sulfate, Degradation Product 6 + Sulfate | lysosome | 3.1.6.14 | GNS | -
Heparan-N-sulfatase, lysosomal | H2O + Heparan Sulfate, Degradation Product 6 -> H+ + Heparan Sulfate, Degradation Product 7 + Sulfate | lysosome | 3.10.1.1 | SGSH | -
Heparan-glucosaminide N-acetyltransferase, lysosomal | Acetyl Coenzyme A [cytoplasm] + Heparan Sulfate, Degradation Product 7 [lysosome] -> CoA [cytoplasm] + H+ [lysosome] + Heparan Sulfate, Degradation Product 8 [lysosome] | several | 2.3.1.78 | - | -
Alpha-N-acetylglucosaminidase, lysosomal | H2O + Heparan Sulfate, Degradation Product 8 -> N-Acetyl-D-Glucosamine + Heparan Sulfate, Degradation Product 9 | lysosome | 3.2.1.50 | NAGLU | -
Beta-glucuronidase, lysosomal | H2O + Heparan Sulfate, Degradation Product 9 -> D-Glucuronate + Heparan Sulfate, Degradation Product 10 | lysosome | 3.2.1.31 | GUSB | -

Genes: GUSB, NAGLU, SGSH, IDS, GNS

Subsystem: Heparan sulfate degradation